One subsystem of tyr_ana (SBRG/MetPath), a genome-scale metabolic model of Escherichia coli str. K-12 substr. MG1655: 246 reactions and 24 genes (part 2 of 2).

- 2-Acyl-sn-glycero-3-phosphoglycerol (n-C18:1) + ATP + Octadecenoate (n-C18:1) => AMP + Phosphatidylglycerol (dioctadec-11-enoyl, n-C18:1) + Diphosphate in the cytosol. 2-acyl-glycerophospho-glycerol acyltransferase (n-C18:1), encoded by aas.
- Acetol + H+ + NADH => (R)-Propane-1,2-diol + NAD+ in the cytosol. Aldose reductase (acetol), encoded by gldA.
- Sn-Glycero-3-phosphocholine + H2O => Choline + Glycerol 3-phosphate + H+ in the cytosol. Glycerophosphodiester phosphodiesterase (Glycerophosphocholine) (EC 3.1.4.2, 3.1.4.46), encoded by ugpQ.
- Sn-Glycero-3-phosphocholine + H2O => Choline + Glycerol 3-phosphate + H+ in the periplasm. Glycerophosphodiester phosphodiesterase (Glycerophosphocholine) (EC 3.1.4.2, 3.1.4.46), encoded by glpQ.
- Glycerophosphoserine + H2O => Glycerol 3-phosphate + H+ + L-Serine in the cytosol. Glycerophosphodiester phosphodiesterase (Glycerophosphoserine) (EC 3.1.4.46), encoded by ugpQ.
- Glycerophosphoserine + H2O => Glycerol 3-phosphate + H+ + L-Serine in the periplasm. Glycerophosphodiester phosphodiesterase (Glycerophosphoserine) (EC 3.1.4.46), encoded by glpQ.
- Sn-Glycero-3-phospho-1-inositol + H2O => Glycerol 3-phosphate + H+ + Myo-Inositol in the cytosol. Glycerophosphodiester phosphodiesterase (Glycerophosphoinositol) (EC 3.1.4.44), encoded by ugpQ.
- Sn-Glycero-3-phospho-1-inositol + H2O => Glycerol 3-phosphate + H+ + Myo-Inositol in the periplasm. Glycerophosphodiester phosphodiesterase (Glycerophosphoinositol) (EC 3.1.4.44), encoded by glpQ.
- 2-dodecanoyl-sn-glycerol 3-phosphate + H2O => Dodecanoate (n-C12:0) + Glycerol 3-phosphate + 2 H+ in the cytosol. Lysophospholipase L2 (2-acylglycerophosphotidate, n-C12:0) (EC 3.1.1.5), encoded by pldB.
- 2-tetradecanoyl-sn-glycerol 3-phosphate + H2O => Glycerol 3-phosphate + 2 H+ + Tetradecanoate (n-C14:0) in the cytosol. Lysophospholipase L2 (2-acylglycerophosphotidate, n-C14:0) (EC 3.1.1.5), encoded by pldB.
- 2-tetradec-7-enoyl-sn-glycerol 3-phosphate + H2O => Glycerol 3-phosphate + 2 H+ + Tetradecenoate (n-C14:1) in the cytosol. Lysophospholipase L2 (2-acylglycerophosphotidate, n-C14:1) (EC 3.1.1.5), encoded by pldB.
- 2-hexadecanoyl-sn-glycerol 3-phosphate + H2O => Glycerol 3-phosphate + 2 H+ + Hexadecanoate (n-C16:0) in the cytosol. Lysophospholipase L2 (2-acylglycerophosphotidate, n-C16:0) (EC 3.1.1.5), encoded by pldB.
- 2-hexadec-9-enoyl-sn-glycerol 3-phosphate + H2O => Glycerol 3-phosphate + 2 H+ + Hexadecenoate (n-C16:1) in the cytosol. Lysophospholipase L2 (2-acylglycerophosphotidate, n-C16:1), encoded by pldB.
- 2-octadecanoyl-sn-glycerol 3-phosphate + H2O => Glycerol 3-phosphate + 2 H+ + Octadecanoate (n-C18:0) in the cytosol. Lysophospholipase L2 (2-acylglycerophosphotidate, n-C18:0) (EC 3.1.1.5), encoded by pldB.
- 2-octadec-11-enoyl-sn-glycerol 3-phosphate + H2O => Glycerol 3-phosphate + 2 H+ + Octadecenoate (n-C18:1) in the cytosol. Lysophospholipase L2 (2-acylglycerophosphotidate, n-C18:1), encoded by pldB.
- 2-Acyl-sn-glycero-3-phosphoethanolamine (n-C12:0) + H2O => Dodecanoate (n-C12:0) + Sn-Glycero-3-phosphoethanolamine + H+ in the cytosol. Lysophospholipase L2 (2-acylglycerophosphoethanolamine, n-C12:0), encoded by pldB.
- 2-Acyl-sn-glycero-3-phosphoethanolamine (n-C14:0) + H2O => Sn-Glycero-3-phosphoethanolamine + H+ + Tetradecanoate (n-C14:0) in the cytosol. Lysophospholipase L2 (2-acylglycerophosphoethanolamine, n-C14:0), encoded by pldB.
- 2-Acyl-sn-glycero-3-phosphoethanolamine (n-C14:1) + H2O => Sn-Glycero-3-phosphoethanolamine + H+ + Tetradecenoate (n-C14:1) in the cytosol. Lysophospholipase L2 (2-acylglycerophosphoethanolamine, n-C14:1), encoded by pldB.
- 2-Acyl-sn-glycero-3-phosphoethanolamine (n-C16:0) + H2O => Sn-Glycero-3-phosphoethanolamine + H+ + Hexadecanoate (n-C16:0) in the cytosol. Lysophospholipase L2 (2-acylglycerophosphoethanolamine, n-C16:0) (EC 3.1.1.5), encoded by pldB.
- 2-Acyl-sn-glycero-3-phosphoethanolamine (n-C16:1) + H2O => Sn-Glycero-3-phosphoethanolamine + H+ + Hexadecenoate (n-C16:1) in the cytosol. Lysophospholipase L2 (2-acylglycerophosphoethanolamine, n-C16:1), encoded by pldB.
- 2-Acyl-sn-glycero-3-phosphoethanolamine (n-C18:0) + H2O => Sn-Glycero-3-phosphoethanolamine + H+ + Octadecanoate (n-C18:0) in the cytosol. Lysophospholipase L2 (2-acylglycerophosphoethanolamine, n-C18:0) (EC 3.1.1.5), encoded by pldB.
- 2-Acyl-sn-glycero-3-phosphoethanolamine (n-C18:1) + H2O => Sn-Glycero-3-phosphoethanolamine + H+ + Octadecenoate (n-C18:1) in the cytosol. Lysophospholipase L2 (2-acylglycerophosphoethanolamine, n-C18:1), encoded by pldB.
- 2-Acyl-sn-glycero-3-phosphoglycerol (n-C12:0) + H2O => Dodecanoate (n-C12:0) + Glycerophosphoglycerol + H+ in the cytosol. Lysophospholipase L2 (2-acylglycerophosphoglycerol, n-C12:0), encoded by pldB.
- 2-Acyl-sn-glycero-3-phosphoglycerol (n-C14:0) + H2O => Glycerophosphoglycerol + H+ + Tetradecanoate (n-C14:0) in the cytosol. Lysophospholipase L2 (2-acylglycerophosphoglycerol, n-C14:0), encoded by pldB.
- 2-Acyl-sn-glycero-3-phosphoglycerol (n-C14:1) + H2O => Glycerophosphoglycerol + H+ + Tetradecenoate (n-C14:1) in the cytosol. Lysophospholipase L2 (2-acylglycerophosphoglycerol, n-C14:1), encoded by pldB.
- 2-Acyl-sn-glycero-3-phosphoglycerol (n-C16:0) + H2O => Glycerophosphoglycerol + H+ + Hexadecanoate (n-C16:0) in the cytosol. Lysophospholipase L2 (2-acylglycerophosphoglycerol, n-C16:0), encoded by pldB.
- 2-Acyl-sn-glycero-3-phosphoglycerol (n-C16:1) + H2O => Glycerophosphoglycerol + H+ + Hexadecenoate (n-C16:1) in the cytosol. Lysophospholipase L2 (2-acylglycerophosphoglycerol, n-C16:1), encoded by pldB.
- 2-Acyl-sn-glycero-3-phosphoglycerol (n-C18:0) + H2O => Glycerophosphoglycerol + H+ + Octadecanoate (n-C18:0) in the cytosol. Lysophospholipase L2 (2-acylglycerophosphoglycerol, n-C18:0), encoded by pldB.
- 2-Acyl-sn-glycero-3-phosphoglycerol (n-C18:1) + H2O => Glycerophosphoglycerol + H+ + Octadecenoate (n-C18:1) in the cytosol. Lysophospholipase L2 (2-acylglycerophosphoglycerol, n-C18:1), encoded by pldB.
- H2O + Phosphatidylglycerophosphate (didodecanoyl, n-C12:0) => Phosphatidylglycerol (didodecanoyl, n-C12:0) + Phosphate in the periplasm. Phosphatidylglycerol phosphate phosphatase (periplasm, n-C14:0) (EC 3.1.3.27), encoded by pgpA or pgpB.
- 2 Phosphatidylglycerol (didodecanoyl, n-C12:0) <=> Cardiolipin (tetradodecanoyl, n-C12:0) + Glycerol in the periplasm. Cardiolipin synthase (periplasmic, n-C12:0), encoded by clsB or clsA.
- Cardiolipin (tetradodecanoyl, n-C12:0) + H2O => H+ + 1,2-didodecanoyl-sn-glycerol 3-phosphate + Phosphatidylglycerol (didodecanoyl, n-C12:0) in the periplasm. Cardiolipin hydrolase (periplasm, n-C12:0), no gene assigned.
- H2O + 1,2-didodecanoyl-sn-glycerol 3-phosphate => 1,2-Diacyl-sn-glycerol (didodecanoyl, n-C12:0) + Phosphate in the periplasm. Phosphatidate phosphatase (periplasmic, n-C12:0), encoded by pgpB.
- H2O + 1,2-didodecanoyl-sn-glycerol 3-phosphate => 2-dodecanoyl-sn-glycerol 3-phosphate + Dodecanoate (n-C12:0) in the periplasm. Phospholipase A1 (phosphatidate, n-C12:0) (periplasm) (EC 3.1.1.32), encoded by pldA.
- H2O + 1,2-didodecanoyl-sn-glycerol 3-phosphate => 1-dodecanoyl-sn-glycerol 3-phosphate + Dodecanoate (n-C12:0) + H+ in the periplasm. Phospholipase A2 (phosphatidate, n-C12:0) (periplasm) (EC 3.1.1.4), encoded by pldA.
- 1-dodecanoyl-sn-glycerol 3-phosphate + H2O => Dodecanoate (n-C12:0) + Glycerol 3-phosphate + H+ in the periplasm. Lysophospholipase L1 (2-acylglycerophosphotidate, n-C12:0) (periplasm) (EC 3.1.1.5), encoded by tesA.
- H2O + Phosphatidylglycerol (didodecanoyl, n-C12:0) => 2-Acyl-sn-glycero-3-phosphoglycerol (n-C12:0) + Dodecanoate (n-C12:0) + H+ in the periplasm. Phospholipase A1 (phosphatidylglycerol, n-C12:0) (periplasm), encoded by pldA.
- H2O + Phosphatidylglycerol (didodecanoyl, n-C12:0) => 1-Acyl-sn-glycero-3-phosphoglycerol (n-C12:0) + Dodecanoate (n-C12:0) + H+ in the periplasm. Phospholipase A2 (phosphatidylglycerol, n-C12:0) (periplasm), encoded by pldA.
- 1-Acyl-sn-glycero-3-phosphoglycerol (n-C12:0) + H2O => Dodecanoate (n-C12:0) + Glycerophosphoglycerol + H+ in the periplasm. Lysophospholipase L1 (2-acylglycerophosphoglycerol, n-C12:0) (periplasm), encoded by tesA.
- Glycerophosphoglycerol + H2O => Glycerol + Glycerol 3-phosphate + H+ in the periplasm. Glycerophosphodiester phosphodiesterase (Glycerophosphoglycerol) (EC 3.1.4.46), encoded by glpQ.
- 2 Phosphatidylglycerol (ditetradecanoyl, n-C14:0) <=> Cardiolipin (tetratetradecanoyl, n-C14:0) + Glycerol in the periplasm. Cardiolipin synthase (periplasmic, n-C14:0), encoded by clsA or clsB.
- Cardiolipin (tetratetradecanoyl, n-C14:0) + H2O => H+ + 1,2-ditetradecanoyl-sn-glycerol 3-phosphate + Phosphatidylglycerol (ditetradecanoyl, n-C14:0) in the periplasm. Cardiolipin hydrolase (periplasm, n-C14:0), no gene assigned.
- H2O + 1,2-ditetradecanoyl-sn-glycerol 3-phosphate => 1,2-Diacyl-sn-glycerol (ditetradecanoyl, n-C14:0) + Phosphate in the periplasm. Phosphatidate phosphatase (periplasmic, n-C14:0), encoded by pgpB.
- H2O + 1,2-ditetradecanoyl-sn-glycerol 3-phosphate => 2-tetradecanoyl-sn-glycerol 3-phosphate + Tetradecanoate (n-C14:0) in the periplasm. Phospholipase A1 (phosphatidate, n-C14:0) (periplasm) (EC 3.1.1.32), encoded by pldA.
- H2O + 1,2-ditetradecanoyl-sn-glycerol 3-phosphate => 1-tetradecanoyl-sn-glycerol 3-phosphate + H+ + Tetradecanoate (n-C14:0) in the periplasm. Phospholipase A2 (phosphatidate, n-C14:0) (periplasm) (EC 3.1.1.4), encoded by pldA.
- 1-tetradecanoyl-sn-glycerol 3-phosphate + H2O => Glycerol 3-phosphate + H+ + Tetradecanoate (n-C14:0) in the periplasm. Lysophospholipase L1 (2-acylglycerophosphotidate, n-C14:0) (periplasm) (EC 3.1.1.5), encoded by tesA.
- H2O + Phosphatidylglycerol (ditetradecanoyl, n-C14:0) => 2-Acyl-sn-glycero-3-phosphoglycerol (n-C14:0) + H+ + Tetradecanoate (n-C14:0) in the periplasm. Phospholipase A1 (phosphatidylglycerol, n-C14:0) (periplasm), encoded by pldA.
- H2O + Phosphatidylglycerol (ditetradecanoyl, n-C14:0) => 1-Acyl-sn-glycero-3-phosphoglycerol (n-C14:0) + H+ + Tetradecanoate (n-C14:0) in the periplasm. Phospholipase A2 (phosphatidylglycerol, n-C14:0) (periplasm), encoded by pldA.
- 1-Acyl-sn-glycero-3-phosphoglycerol (n-C14:0) + H2O => Glycerophosphoglycerol + H+ + Tetradecanoate (n-C14:0) in the periplasm. Lysophospholipase L1 (2-acylglycerophosphoglycerol, n-C14:0) (periplasm), encoded by tesA.
- 2 Phosphatidylglycerol (ditetradec-7-enoyl, n-C14:1) <=> Cardiolipin (tetratetradec-7-enoyl, n-C14:1) + Glycerol in the periplasm. Cardiolipin synthase (periplasmic, n-C14:1), encoded by clsB or clsA.
- Cardiolipin (tetratetradec-7-enoyl, n-C14:1) + H2O => H+ + 1,2-ditetradec-7-enoyl-sn-glycerol 3-phosphate + Phosphatidylglycerol (ditetradec-7-enoyl, n-C14:1) in the periplasm. Cardiolipin hydrolase (periplasm, n-C14:1), no gene assigned.
- H2O + 1,2-ditetradec-7-enoyl-sn-glycerol 3-phosphate => 1,2-Diacyl-sn-glycerol (ditetradec-7-enoyl, n-C14:1) + Phosphate in the periplasm. Phosphatidate phosphatase (periplasmic, n-C14:1), encoded by pgpB.
- H2O + 1,2-ditetradec-7-enoyl-sn-glycerol 3-phosphate => 2-tetradec-7-enoyl-sn-glycerol 3-phosphate + Tetradecenoate (n-C14:1) in the periplasm. Phospholipase A1 (phosphatidate, n-C14:1) (periplasm) (EC 3.1.1.32), encoded by pldA.
- H2O + 1,2-ditetradec-7-enoyl-sn-glycerol 3-phosphate => 1-tetradec-7-enoyl-sn-glycerol 3-phosphate + H+ + Tetradecenoate (n-C14:1) in the periplasm. Phospholipase A2 (phosphatidate, n-C14:1) (periplasm) (EC 3.1.1.4), encoded by pldA.
- 1-tetradec-7-enoyl-sn-glycerol 3-phosphate + H2O => Glycerol 3-phosphate + H+ + Tetradecenoate (n-C14:1) in the periplasm. Lysophospholipase L1 (2-acylglycerophosphotidate, n-C14:1) (periplasm) (EC 3.1.1.5), encoded by tesA.
- H2O + Phosphatidylglycerol (ditetradec-7-enoyl, n-C14:1) => 2-Acyl-sn-glycero-3-phosphoglycerol (n-C14:1) + H+ + Tetradecenoate (n-C14:1) in the periplasm. Phospholipase A1 (phosphatidylglycerol, n-C14:1) (periplasm), encoded by pldA.
- H2O + Phosphatidylglycerol (ditetradec-7-enoyl, n-C14:1) => 1-Acyl-sn-glycero-3-phosphoglycerol (n-C14:1) + H+ + Tetradecenoate (n-C14:1) in the periplasm. Phospholipase A2 (phosphatidylglycerol, n-C14:1) (periplasm), encoded by pldA.
- 1-Acyl-sn-glycero-3-phosphoglycerol (n-C14:1) + H2O => Glycerophosphoglycerol + H+ + Tetradecenoate (n-C14:1) in the periplasm. Lysophospholipase L1 (2-acylglycerophosphoglycerol, n-C14:1) (periplasm), encoded by tesA.
- 2 Phosphatidylglycerol (dihexadecanoyl, n-C16:0) <=> Cardiolipin (tetrahexadecanoyl, n-C16:0) + Glycerol in the periplasm. Cardiolipin synthase (periplasmic, n-C16:0), encoded by clsB or clsA.
- Cardiolipin (tetrahexadecanoyl, n-C16:0) + H2O => H+ + 1,2-dihexadecanoyl-sn-glycerol 3-phosphate + Phosphatidylglycerol (dihexadecanoyl, n-C16:0) in the periplasm. Cardiolipin hydrolase (periplasm, n-C16:0), no gene assigned.
- H2O + 1,2-dihexadecanoyl-sn-glycerol 3-phosphate => 1,2-Diacyl-sn-glycerol (dihexadecanoyl, n-C16:0) + Phosphate in the periplasm. Phosphatidate phosphatase (periplasmic, n-C16:0) (EC 3.1.3.4), encoded by pgpB.
- H2O + 1,2-dihexadecanoyl-sn-glycerol 3-phosphate => 2-hexadecanoyl-sn-glycerol 3-phosphate + Hexadecanoate (n-C16:0) in the periplasm. Phospholipase A1 (phosphatidate, n-C16:0) (periplasm) (EC 3.1.1.32), encoded by pldA.
- H2O + 1,2-dihexadecanoyl-sn-glycerol 3-phosphate => 1-hexadecanoyl-sn-glycerol 3-phosphate + H+ + Hexadecanoate (n-C16:0) in the periplasm. Phospholipase A2 (phosphatidate, n-C16:0) (periplasm) (EC 3.1.1.4), encoded by pldA.
- 1-hexadecanoyl-sn-glycerol 3-phosphate + H2O => Glycerol 3-phosphate + H+ + Hexadecanoate (n-C16:0) in the periplasm. Lysophospholipase L1 (2-acylglycerophosphotidate, n-C16:0) (periplasm) (EC 3.1.1.5), encoded by tesA.
- H2O + Phosphatidylglycerol (dihexadecanoyl, n-C16:0) => 2-Acyl-sn-glycero-3-phosphoglycerol (n-C16:0) + H+ + Hexadecanoate (n-C16:0) in the periplasm. Phospholipase A1 (phosphatidylglycerol, n-C16:0) (periplasm), encoded by pldA.
- H2O + Phosphatidylglycerol (dihexadecanoyl, n-C16:0) => 1-Acyl-sn-glycero-3-phosphoglycerol (n-C16:0) + H+ + Hexadecanoate (n-C16:0) in the periplasm. Phospholipase A2 (phosphatidylglycerol, n-C16:0) (periplasm), encoded by pldA.
- 1-Acyl-sn-glycero-3-phosphoglycerol (n-C16:0) + H2O => Glycerophosphoglycerol + H+ + Hexadecanoate (n-C16:0) in the periplasm. Lysophospholipase L1 (2-acylglycerophosphoglycerol, n-C16:0) (periplasm), encoded by tesA.
- 2 Phosphatidylglycerol (dihexadec-9-enoyl, n-C16:1) <=> Cardiolipin (tetrahexadec-9-enoyl, n-C16:1) + Glycerol in the periplasm. Cardiolipin synthase (periplasmic, n-C16:1), encoded by clsA or clsB.
- Cardiolipin (tetrahexadec-9-enoyl, n-C16:1) + H2O => H+ + 1,2-dihexadec-9-enoyl-sn-glycerol 3-phosphate + Phosphatidylglycerol (dihexadec-9-enoyl, n-C16:1) in the periplasm. Cardiolipin hydrolase (periplasm, n-C16:1), no gene assigned.
- H2O + 1,2-dihexadec-9-enoyl-sn-glycerol 3-phosphate => 1,2-Diacyl-sn-glycerol (dihexadec-9-enoyl, n-C16:1) + Phosphate in the periplasm. Phosphatidate phosphatase (periplasmic, n-C16:1), encoded by pgpB.
- H2O + 1,2-dihexadec-9-enoyl-sn-glycerol 3-phosphate => 2-hexadec-9-enoyl-sn-glycerol 3-phosphate + Hexadecenoate (n-C16:1) in the periplasm. Phospholipase A1 (phosphatidate, n-C16:1) (periplasm), encoded by pldA.
- H2O + 1,2-dihexadec-9-enoyl-sn-glycerol 3-phosphate => 1-hexadec-9-enoyl-sn-glycerol 3-phosphate + H+ + Hexadecenoate (n-C16:1) in the periplasm. Phospholipase A2 (phosphatidate, n-C16:1) (periplasm), encoded by pldA.
- 1-hexadec-9-enoyl-sn-glycerol 3-phosphate + H2O => Glycerol 3-phosphate + H+ + Hexadecenoate (n-C16:1) in the periplasm. Lysophospholipase L1 (2-acylglycerophosphotidate, n-C16:1) (periplasm), encoded by tesA.
- H2O + Phosphatidylglycerol (dihexadec-9-enoyl, n-C16:1) => 2-Acyl-sn-glycero-3-phosphoglycerol (n-C16:1) + H+ + Hexadecenoate (n-C16:1) in the periplasm. Phospholipase A1 (phosphatidylglycerol, n-C16:1) (periplasm), encoded by pldA.
- H2O + Phosphatidylglycerol (dihexadec-9-enoyl, n-C16:1) => 1-Acyl-sn-glycero-3-phosphoglycerol (n-C16:1) + H+ + Hexadecenoate (n-C16:1) in the periplasm. Phospholipase A2 (phosphatidylglycerol, n-C16:1) (periplasm), encoded by pldA.
- 1-Acyl-sn-glycero-3-phosphoglycerol (n-C16:1) + H2O => Glycerophosphoglycerol + H+ + Hexadecenoate (n-C16:1) in the periplasm. Lysophospholipase L1 (2-acylglycerophosphoglycerol, n-C16:1) (periplasm), encoded by tesA.
- 2 Phosphatidylglycerol (dioctadecanoyl, n-C18:0) <=> Cardiolipin (tetraoctadecanoyl, n-C18:0) + Glycerol in the periplasm. Cardiolipin synthase (periplasmic, n-C18:0), encoded by clsB or clsA.
- Cardiolipin (tetraoctadecanoyl, n-C18:0) + H2O => H+ + 1,2-dioctadecanoyl-sn-glycerol 3-phosphate + Phosphatidylglycerol (dioctadecanoyl, n-C18:0) in the periplasm. Cardiolipin hydrolase (periplasm, n-C18:0), no gene assigned.
- H2O + 1,2-dioctadecanoyl-sn-glycerol 3-phosphate => 1,2-Diacyl-sn-glycerol (dioctadecanoyl, n-C18:0) + Phosphate in the periplasm. Phosphatidate phosphatase (periplasmic, n-C18:0), encoded by pgpB.
- H2O + 1,2-dioctadecanoyl-sn-glycerol 3-phosphate => 2-octadecanoyl-sn-glycerol 3-phosphate + Octadecanoate (n-C18:0) in the periplasm. Phospholipase A1 (phosphatidate, n-C18:0) (periplasm) (EC 3.1.1.32), encoded by pldA.
- H2O + 1,2-dioctadecanoyl-sn-glycerol 3-phosphate => 1-octadecanoyl-sn-glycerol 3-phosphate + H+ + Octadecanoate (n-C18:0) in the periplasm. Phospholipase A2 (phosphatidate, n-C18:0) (periplasm) (EC 3.1.1.4), encoded by pldA.
- 1-octadecanoyl-sn-glycerol 3-phosphate + H2O => Glycerol 3-phosphate + H+ + Octadecanoate (n-C18:0) in the periplasm. Lysophospholipase L1 (2-acylglycerophosphotidate, n-C18:0) (periplasm) (EC 3.1.1.5), encoded by tesA.
- H2O + Phosphatidylglycerol (dioctadecanoyl, n-C18:0) => 2-Acyl-sn-glycero-3-phosphoglycerol (n-C18:0) + H+ + Octadecanoate (n-C18:0) in the periplasm. Phospholipase A1 (phosphatidylglycerol, n-C18:0) (periplasm), encoded by pldA.
- H2O + Phosphatidylglycerol (dioctadecanoyl, n-C18:0) => 1-Acyl-sn-glycero-3-phosphoglycerol (n-C18:0) + H+ + Octadecanoate (n-C18:0) in the periplasm. Phospholipase A2 (phosphatidylglycerol, n-C18:0) (periplasm), encoded by pldA.
- 1-Acyl-sn-glycero-3-phosphoglycerol (n-C18:0) + H2O => Glycerophosphoglycerol + H+ + Octadecanoate (n-C18:0) in the periplasm. Lysophospholipase L1 (2-acylglycerophosphoglycerol, n-C18:0) (periplasm), encoded by tesA.
- 2 Phosphatidylglycerol (dioctadec-11-enoyl, n-C18:1) <=> Cardiolipin (tetraoctadec-11-enoyl, n-C18:1) + Glycerol in the periplasm. Cardiolipin synthase (periplasmic, n-C18:1), encoded by clsB or clsA.
- Cardiolipin (tetraoctadec-11-enoyl, n-C18:1) + H2O => H+ + 1,2-dioctadec-11-enoyl-sn-glycerol 3-phosphate + Phosphatidylglycerol (dioctadec-11-enoyl, n-C18:1) in the periplasm. Cardiolipin hydrolase (periplasm, n-C18:1), no gene assigned.
- H2O + 1,2-dioctadec-11-enoyl-sn-glycerol 3-phosphate => 1,2-Diacyl-sn-glycerol (dioctadec-11-enoyl, n-C18:1) + Phosphate in the periplasm. Phosphatidate phosphatase (periplasmic, n-C18:1), encoded by pgpB.
- H2O + 1,2-dioctadec-11-enoyl-sn-glycerol 3-phosphate => 2-octadec-11-enoyl-sn-glycerol 3-phosphate + Octadecenoate (n-C18:1) in the periplasm. Phospholipase A1 (phosphatidate, n-C18:1) (periplasm), encoded by pldA.
- H2O + 1,2-dioctadec-11-enoyl-sn-glycerol 3-phosphate => 1-octadec-11-enoyl-sn-glycerol 3-phosphate + H+ + Octadecenoate (n-C18:1) in the periplasm. Phospholipase A2 (phosphatidate, n-C18:1) (periplasm), encoded by pldA.
- 1-octadec-11-enoyl-sn-glycerol 3-phosphate + H2O => Glycerol 3-phosphate + H+ + Octadecenoate (n-C18:1) in the periplasm. Lysophospholipase L1 (2-acylglycerophosphotidate, n-C18:1) (periplasm), encoded by tesA.
- H2O + Phosphatidylglycerol (dioctadec-11-enoyl, n-C18:1) => 2-Acyl-sn-glycero-3-phosphoglycerol (n-C18:1) + H+ + Octadecenoate (n-C18:1) in the periplasm. Phospholipase A1 (phosphatidylglycerol, n-C18:1) (periplasm), encoded by pldA.
- H2O + Phosphatidylglycerol (dioctadec-11-enoyl, n-C18:1) => 1-Acyl-sn-glycero-3-phosphoglycerol (n-C18:1) + H+ + Octadecenoate (n-C18:1) in the periplasm. Phospholipase A2 (phosphatidylglycerol, n-C18:1) (periplasm), encoded by pldA.
- 1-Acyl-sn-glycero-3-phosphoglycerol (n-C18:1) + H2O => Glycerophosphoglycerol + H+ + Octadecenoate (n-C18:1) in the periplasm. Lysophospholipase L1 (2-acylglycerophosphoglycerol, n-C18:1) (periplasm), encoded by tesA.
- H2O + Phosphatidylglycerophosphate (ditetradecanoyl, n-C14:0) => Phosphatidylglycerol (ditetradecanoyl, n-C14:0) + Phosphate in the periplasm. Phosphatidylglycerol phosphate phosphatase (periplasm, n-C14:0), encoded by pgpA or pgpB.
- H2O + Phosphatidylglycerophosphate (ditetradec-7-enoyl, n-C14:1) => Phosphatidylglycerol (ditetradec-7-enoyl, n-C14:1) + Phosphate in the periplasm. Phosphatidylglycerol phosphate phosphatase (periplasm, n-C14:1), encoded by pgpA or pgpB.
- H2O + Phosphatidylglycerophosphate (dihexadecanoyl, n-C16:0) => Phosphatidylglycerol (dihexadecanoyl, n-C16:0) + Phosphate in the periplasm. Phosphatidylglycerol phosphate phosphatase (periplasm, n-C16:0) (EC 3.1.3.27), encoded by pgpA or pgpB.
- H2O + Phosphatidylglycerophosphate (dihexadec-9-enoyl, n-C16:1) => Phosphatidylglycerol (dihexadec-9-enoyl, n-C16:1) + Phosphate in the periplasm. Phosphatidylglycerol phosphate phosphatase (periplasm, n-C16:1) (EC 3.1.3.27), encoded by pgpA or pgpB.
- H2O + Phosphatidylglycerophosphate (dioctadecanoyl, n-C18:0) => Phosphatidylglycerol (dioctadecanoyl, n-C18:0) + Phosphate in the periplasm. Phosphatidylglycerol phosphate phosphatase (periplasm, n-C18:0) (EC 3.1.3.27), encoded by pgpA or pgpB.
- H2O + Phosphatidylglycerophosphate (dioctadec-11-enoyl, n-C18:1) => Phosphatidylglycerol (dioctadec-11-enoyl, n-C18:1) + Phosphate in the periplasm. Phosphatidylglycerol phosphate phosphatase (periplasm, n-C18:1) (EC 3.1.3.27), encoded by pgpA or pgpB.
- H2O + Phosphatidylethanolamine (didodecanoyl, n-C12:0) => 2-Acyl-sn-glycero-3-phosphoethanolamine (n-C12:0) + Dodecanoate (n-C12:0) + H+ in the periplasm. Phospholipase A1 (phosphatidylethanolamine, n-C12:0) (periplasm), encoded by pldA.
- H2O + Phosphatidylethanolamine (ditetradecanoyl, n-C14:0) => 2-Acyl-sn-glycero-3-phosphoethanolamine (n-C14:0) + H+ + Tetradecanoate (n-C14:0) in the periplasm. Phospholipase A1 (phosphatidylethanolamine, n-C14:0) (periplasm), encoded by pldA.
- H2O + Phosphatidylethanolamine (ditetradec-7-enoyl, n-C14:1) => 2-Acyl-sn-glycero-3-phosphoethanolamine (n-C14:1) + H+ + Tetradecenoate (n-C14:1) in the periplasm. Phospholipase A1 (phosphatidylethanolamine, n-C14:1) (periplasm), encoded by pldA.
- H2O + Phosphatidylethanolamine (dihexadecanoyl, n-C16:0) => 2-Acyl-sn-glycero-3-phosphoethanolamine (n-C16:0) + H+ + Hexadecanoate (n-C16:0) in the periplasm. Phospholipase A1 (phosphatidylethanolamine, n-C16:0) (periplasm) (EC 3.1.1.32), encoded by pldA.
- H2O + Phosphatidylethanolamine (dihexadec-9enoyl, n-C16:1) => 2-Acyl-sn-glycero-3-phosphoethanolamine (n-C16:1) + H+ + Hexadecenoate (n-C16:1) in the periplasm. Phospholipase A1 (phosphatidylethanolamine, n-C16:1) (periplasm), encoded by pldA.
- H2O + Phosphatidylethanolamine (dioctadecanoyl, n-C18:0) => 2-Acyl-sn-glycero-3-phosphoethanolamine (n-C18:0) + H+ + Octadecanoate (n-C18:0) in the periplasm. Phospholipase A1 (phosphatidylethanolamine, n-C18:0) (periplasm) (EC 3.1.1.32), encoded by pldA.
- H2O + Phosphatidylethanolamine (dioctadec-11-enoyl, n-C18:1) => 2-Acyl-sn-glycero-3-phosphoethanolamine (n-C18:1) + H+ + Octadecenoate (n-C18:1) in the periplasm. Phospholipase A1 (phosphatidylethanolamine, n-C18:1) (periplasm), encoded by pldA.
- H2O + Phosphatidylethanolamine (didodecanoyl, n-C12:0) => 1-Acyl-sn-glycero-3-phosphoethanolamine (n-C12:0) + Dodecanoate (n-C12:0) + H+ in the periplasm. Phospholipase A2 (phosphatidylethanolamine, n-C12:0) (periplasm), encoded by pldA.
- 1-Acyl-sn-glycero-3-phosphoethanolamine (n-C12:0) + H2O => Dodecanoate (n-C12:0) + Sn-Glycero-3-phosphoethanolamine + H+ in the periplasm. Lysophospholipase L1 (2-acylglycerophosphoethanolamine, n-C12:0) (periplasm), encoded by tesA.
- Sn-Glycero-3-phosphoethanolamine + H2O => Ethanolamine + Glycerol 3-phosphate + H+ in the periplasm. Glycerophosphodiester phosphodiesterase (Glycerophosphoethanolamine) (EC 3.1.4.2, 3.1.4.46), encoded by glpQ.
- H2O + Phosphatidylethanolamine (ditetradecanoyl, n-C14:0) => 1-Acyl-sn-glycero-3-phosphoethanolamine (n-C14:0) + H+ + Tetradecanoate (n-C14:0) in the periplasm. Phospholipase A2 (phosphatidylethanolamine, n-C14:0) (periplasm), encoded by pldA.
- 1-Acyl-sn-glycero-3-phosphoethanolamine (n-C14:0) + H2O => Sn-Glycero-3-phosphoethanolamine + H+ + Tetradecanoate (n-C14:0) in the periplasm. Lysophospholipase L1 (2-acylglycerophosphoethanolamine, n-C14:0) (periplasm), encoded by tesA.
- H2O + Phosphatidylethanolamine (ditetradec-7-enoyl, n-C14:1) => 1-Acyl-sn-glycero-3-phosphoethanolamine (n-C14:1) + H+ + Tetradecenoate (n-C14:1) in the periplasm. Phospholipase A2 (phosphatidylethanolamine, n-C14:1) (periplasm), encoded by pldA.
- 1-Acyl-sn-glycero-3-phosphoethanolamine (n-C14:1) + H2O => Sn-Glycero-3-phosphoethanolamine + H+ + Tetradecenoate (n-C14:1) in the periplasm. Lysophospholipase L1 (2-acylglycerophosphoethanolamine, n-C14:1) (periplasm), encoded by tesA.
- H2O + Phosphatidylethanolamine (dihexadecanoyl, n-C16:0) => 1-Acyl-sn-glycero-3-phosphoethanolamine (n-C16:0) + H+ + Hexadecanoate (n-C16:0) in the periplasm. Phospholipase A2 (phosphatidylethanolamine, n-C16:0) (periplasm), encoded by pldA.
- 1-Acyl-sn-glycero-3-phosphoethanolamine (n-C16:0) + H2O => Sn-Glycero-3-phosphoethanolamine + H+ + Hexadecanoate (n-C16:0) in the periplasm. Lysophospholipase L1 (2-acylglycerophosphoethanolamine, n-C16:0) (periplasm), encoded by tesA.
- H2O + Phosphatidylethanolamine (dihexadec-9enoyl, n-C16:1) => 1-Acyl-sn-glycero-3-phosphoethanolamine (n-C16:1) + H+ + Hexadecenoate (n-C16:1) in the periplasm. Phospholipase A2 (phosphatidylethanolamine, n-C16:1) (periplasm), encoded by pldA.
- 1-Acyl-sn-glycero-3-phosphoethanolamine (n-C16:1) + H2O => Sn-Glycero-3-phosphoethanolamine + H+ + Hexadecenoate (n-C16:1) in the periplasm. Lysophospholipase L1 (2-acylglycerophosphoethanolamine, n-C16:1) (periplasm), encoded by tesA.
- H2O + Phosphatidylethanolamine (dioctadecanoyl, n-C18:0) => 1-Acyl-sn-glycero-3-phosphoethanolamine (n-C18:0) + H+ + Octadecanoate (n-C18:0) in the periplasm. Phospholipase A2 (phosphatidylethanolamine, n-C18:0) (periplasm), encoded by pldA.
- 1-Acyl-sn-glycero-3-phosphoethanolamine (n-C18:0) + H2O => Sn-Glycero-3-phosphoethanolamine + H+ + Octadecanoate (n-C18:0) in the periplasm. Lysophospholipase L1 (2-acylglycerophosphoethanolamine, n-C18:0) (periplasm), encoded by tesA.
- H2O + Phosphatidylethanolamine (dioctadec-11-enoyl, n-C18:1) => 1-Acyl-sn-glycero-3-phosphoethanolamine (n-C18:1) + H+ + Octadecenoate (n-C18:1) in the periplasm. Phospholipase A2 (phosphatidylethanolamine, n-C18:1) (periplasm), encoded by pldA.
- 1-Acyl-sn-glycero-3-phosphoethanolamine (n-C18:1) + H2O => Sn-Glycero-3-phosphoethanolamine + H+ + Octadecenoate (n-C18:1) in the periplasm. Lysophospholipase L1 (2-acylglycerophosphoethanolamine, n-C18:1) (periplasm), encoded by tesA.

Subsystem: Glycerophospholipid Metabolism